The Consensus Genome-Scale Metabolic Model of Yeast (hongzhonglu/digital_cell_course): Transport [c, erm]
Organism: Saccharomyces cerevisiae S288C
72 reactions and 3 genes.

reaction | equation | compartment | EC | gene rule | PMID
r_3508: laurate transport, cytoplasm-ER membrane | laurate [cytoplasm] ⇌ laurate [endoplasmic reticulum membrane] | several | - | - | -
r_3509: myristate transport, cytoplasm-ER membrane | myristate [cytoplasm] ⇌ myristate [endoplasmic reticulum membrane] | several | - | - | -
r_3510: palmitate transport, cytoplasm-ER membrane | palmitate [cytoplasm] ⇌ palmitate [endoplasmic reticulum membrane] | several | - | - | -
r_3511: palmitoleate transport, cytoplasm-ER membrane | palmitoleate [cytoplasm] ⇌ palmitoleate [endoplasmic reticulum membrane] | several | - | - | -
r_3512: stearate transport, cytoplasm-ER membrane | stearate [cytoplasm] ⇌ stearate [endoplasmic reticulum membrane] | several | - | - | -
r_3513: oleate transport, cytoplasm-ER membrane | oleate [cytoplasm] ⇌ oleate [endoplasmic reticulum membrane] | several | - | - | -
r_3514: malonyl-CoA transport, cytoplasm-ER membrane | malonyl-CoA [cytoplasm] ⇌ malonyl-CoA [endoplasmic reticulum membrane] | several | - | - | -
r_3515: lauroyl-CoA transport, cytoplasm-ER membrane | lauroyl-CoA [cytoplasm] ⇌ lauroyl-CoA [endoplasmic reticulum membrane] | several | - | - | -
r_3516: myristoyl-CoA transport, cytoplasm-ER membrane | myristoyl-CoA [cytoplasm] ⇌ myristoyl-CoA [endoplasmic reticulum membrane] | several | - | - | -
r_3517: palmitoyl-CoA transport, cytoplasm-ER membrane | palmitoyl-CoA [cytoplasm] ⇌ palmitoyl-CoA [endoplasmic reticulum membrane] | several | - | - | -
r_3518: palmitoleoyl-CoA transport, cytoplasm-ER membrane | palmitoleoyl-CoA(4-) [cytoplasm] ⇌ palmitoleoyl-CoA(4-) [endoplasmic reticulum membrane] | several | - | - | -
r_3519: stearoyl-CoA transport, cytoplasm-ER membrane | stearoyl-CoA [cytoplasm] ⇌ stearoyl-CoA [endoplasmic reticulum membrane] | several | - | - | -
r_3520: oleoyl-CoA transport, cytoplasm-ER membrane | oleoyl-CoA [cytoplasm] ⇌ oleoyl-CoA [endoplasmic reticulum membrane] | several | - | - | -
r_3521: icosanoyl-CoA transport, cytoplasm-ER membrane | icosanoyl-CoA [cytoplasm] ⇌ icosanoyl-CoA [endoplasmic reticulum membrane] | several | - | - | -
r_3522: docosanoyl-CoA transport, cytoplasm-ER membrane | docosanoyl-CoA [cytoplasm] ⇌ docosanoyl-CoA [endoplasmic reticulum membrane] | several | - | - | -
r_3523: tetracosanoyl-CoA transport, cytoplasm-ER membrane | tetracosanoyl-CoA [cytoplasm] ⇌ tetracosanoyl-CoA [endoplasmic reticulum membrane] | several | - | - | -
r_3524: hexacosanoyl-CoA transport, cytoplasm-ER membrane | hexacosanoyl-CoA [cytoplasm] ⇌ hexacosanoyl-CoA [endoplasmic reticulum membrane] | several | - | - | -
r_3525: H+ transport, cytoplasm-ER membrane | H+ [cytoplasm] ⇌ H+ [endoplasmic reticulum membrane] | several | - | - | -
r_3526: H2O transport, cytoplasm-ER membrane | H2O [cytoplasm] ⇌ H2O [endoplasmic reticulum membrane] | several | - | AQY2 or AQY1 | -
r_3527: CO2 transport, cytoplasm-ER membrane | CO2 [cytoplasm] ⇌ CO2 [endoplasmic reticulum membrane] | several | - | - | -
r_3528: coenzyme A transport, cytoplasm-ER membrane | CoA [cytoplasm] ⇌ CoA [endoplasmic reticulum membrane] | several | - | - | -
r_3529: NADPH transport, cytoplasm-ER membrane | NADPH [cytoplasm] ⇌ NADPH [endoplasmic reticulum membrane] | several | - | - | -
r_3530: NADP(+) transport, cytoplasm-ER membrane | NADP(+) [cytoplasm] ⇌ NADP(+) [endoplasmic reticulum membrane] | several | - | - | -
r_3531: O2 transport, cytoplasm-ER membrane | oxygen [cytoplasm] ⇌ oxygen [endoplasmic reticulum membrane] | several | - | - | -
r_3532: NADH transport, cytoplasm-ER membrane | NADH [cytoplasm] ⇌ NADH [endoplasmic reticulum membrane] | several | - | - | -
r_3533: NAD transport, cytoplasm-ER membrane | NAD [cytoplasm] ⇌ NAD [endoplasmic reticulum membrane] | several | - | - | -
r_3534: glycerol 3-phosphate transport, cytoplasm-ER membrane | glycerol 3-phosphate [cytoplasm] ⇌ glycerol 3-phosphate [endoplasmic reticulum membrane] | several | - | - | -
r_3535: dihydroxyacetone phosphate transport, cytoplasm-ER membrane | dihydroxyacetone phosphate [cytoplasm] ⇌ dihydroxyacetone phosphate [endoplasmic reticulum membrane] | several | - | - | -
r_3536: diphosphate transport, cytoplasm-ER membrane | diphosphate [cytoplasm] ⇌ diphosphate [endoplasmic reticulum membrane] | several | - | - | -
r_3537: phosphate transport, cytoplasm-ER membrane | phosphate [cytoplasm] ⇌ phosphate [endoplasmic reticulum membrane] | several | - | - | -
r_3538: CTP transport, cytoplasm-ER membrane | CTP [cytoplasm] ⇌ CTP [endoplasmic reticulum membrane] | several | - | - | -
r_3539: CDP transport, cytoplasm-ER membrane | CDP [cytoplasm] ⇌ CDP [endoplasmic reticulum membrane] | several | - | - | -
r_3540: CMP transport, cytoplasm-ER membrane | CMP [cytoplasm] ⇌ CMP [endoplasmic reticulum membrane] | several | - | - | -
r_3541: CDP-ethanolamine transport, cytoplasm-ER membrane | CDP-ethanolamine [cytoplasm] ⇌ CDP-ethanolamine [endoplasmic reticulum membrane] | several | - | - | -
r_3542: CDP-choline transport, cytoplasm-ER membrane | CDP-choline [cytoplasm] ⇌ CDP-choline [endoplasmic reticulum membrane] | several | - | - | -
r_3543: ATP transport, cytoplasm-ER membrane | ATP [cytoplasm] ⇌ ATP [endoplasmic reticulum membrane] | several | - | - | -
r_3544: AMP transport, cytoplasm-ER membrane | AMP [cytoplasm] ⇌ AMP [endoplasmic reticulum membrane] | several | - | - | -
r_3545: L-serine transport, cytoplasm-ER membrane | L-serine [cytoplasm] ⇌ L-serine [endoplasmic reticulum membrane] | several | - | GAP1 | -
r_3546: myo-inositol transport, cytoplasm-ER membrane | myo-inositol [cytoplasm] ⇌ myo-inositol [endoplasmic reticulum membrane] | several | - | - | -
r_3547: S-adenosyl-L-methionine transport, cytoplasm-ER membrane | S-adenosyl-L-methionine [cytoplasm] ⇌ S-adenosyl-L-methionine [endoplasmic reticulum membrane] | several | - | - | -
r_3548: S-adenosyl-L-homocysteine transport, cytoplasm-ER membrane | S-adenosyl-L-homocysteine [cytoplasm] ⇌ S-adenosyl-L-homocysteine [endoplasmic reticulum membrane] | several | - | - | -
r_3549: episterol transport, cytoplasm-ER membrane | episterol [cytoplasm] ⇌ episterol [endoplasmic reticulum membrane] | several | - | - | -
r_3550: fecosterol transport, cytoplasm-ER membrane | fecosterol [cytoplasm] ⇌ fecosterol [endoplasmic reticulum membrane] | several | - | - | -
r_3551: lanosterol transport, cytoplasm-ER membrane | lanosterol [cytoplasm] ⇌ lanosterol [endoplasmic reticulum membrane] | several | - | - | -
r_3552: ergosterol transport, cytoplasm-ER membrane | ergosterol [cytoplasm] ⇌ ergosterol [endoplasmic reticulum membrane] | several | - | - | -
r_3553: zymosterol transport, cytoplasm-ER membrane | zymosterol [cytoplasm] ⇌ zymosterol [endoplasmic reticulum membrane] | several | - | - | -
r_3554: diglyceride (1-16:0, 2-16:1) transport, cytoplasm-ER membrane | diglyceride (1-16:0, 2-16:1) [cytoplasm] ⇌ diglyceride (1-16:0, 2-16:1) [endoplasmic reticulum membrane] | several | - | - | -
r_3555: diglyceride (1-16:1, 2-16:1) transport, cytoplasm-ER membrane | diglyceride (1-16:1, 2-16:1) [cytoplasm] ⇌ diglyceride (1-16:1, 2-16:1) [endoplasmic reticulum membrane] | several | - | - | -
r_3556: diglyceride (1-18:0, 2-16:1) transport, cytoplasm-ER membrane | diglyceride (1-18:0, 2-16:1) [cytoplasm] ⇌ diglyceride (1-18:0, 2-16:1) [endoplasmic reticulum membrane] | several | - | - | -
r_3557: diglyceride (1-18:1, 2-16:1) transport, cytoplasm-ER membrane | diglyceride (1-18:1, 2-16:1) [cytoplasm] ⇌ diglyceride (1-18:1, 2-16:1) [endoplasmic reticulum membrane] | several | - | - | -
r_3558: diglyceride (1-16:0, 2-18:1) transport, cytoplasm-ER membrane | diglyceride (1-16:0, 2-18:1) [cytoplasm] ⇌ diglyceride (1-16:0, 2-18:1) [endoplasmic reticulum membrane] | several | - | - | -
r_3559: diglyceride (1-16:1, 2-18:1) transport, cytoplasm-ER membrane | diglyceride (1-16:1, 2-18:1) [cytoplasm] ⇌ diglyceride (1-16:1, 2-18:1) [endoplasmic reticulum membrane] | several | - | - | -
r_3560: diglyceride (1-18:0, 2-18:1) transport, cytoplasm-ER membrane | diglyceride (1-18:0, 2-18:1) [cytoplasm] ⇌ diglyceride (1-18:0, 2-18:1) [endoplasmic reticulum membrane] | several | - | - | -
r_3561: diglyceride (1-18:1, 2-18:1) transport, cytoplasm-ER membrane | diglyceride (1-18:1, 2-18:1) [cytoplasm] ⇌ diglyceride (1-18:1, 2-18:1) [endoplasmic reticulum membrane] | several | - | - | -
r_3562: 1-phosphatidyl-1D-myo-inositol (1-16:0, 2-16:1) transport, cytoplasm-ER membrane | 1-phosphatidyl-1D-myo-inositol (1-16:0, 2-16:1) [cytoplasm] ⇌ 1-phosphatidyl-1D-myo-inositol (1-16:0, 2-16:1) [endoplasmic reticulum membrane] | several | - | - | -
r_3563: 1-phosphatidyl-1D-myo-inositol (1-16:1, 2-16:1) transport, cytoplasm-ER membrane | 1-phosphatidyl-1D-myo-inositol (1-16:1, 2-16:1) [cytoplasm] ⇌ 1-phosphatidyl-1D-myo-inositol (1-16:1, 2-16:1) [endoplasmic reticulum membrane] | several | - | - | -
r_3564: 1-phosphatidyl-1D-myo-inositol (1-18:0, 2-16:1) transport, cytoplasm-ER membrane | 1-phosphatidyl-1D-myo-inositol (1-18:0, 2-16:1) [cytoplasm] ⇌ 1-phosphatidyl-1D-myo-inositol (1-18:0, 2-16:1) [endoplasmic reticulum membrane] | several | - | - | -
r_3565: 1-phosphatidyl-1D-myo-inositol (1-18:1, 2-16:1) transport, cytoplasm-ER membrane | 1-phosphatidyl-1D-myo-inositol (1-18:1, 2-16:1) [cytoplasm] ⇌ 1-phosphatidyl-1D-myo-inositol (1-18:1, 2-16:1) [endoplasmic reticulum membrane] | several | - | - | -
r_3566: 1-phosphatidyl-1D-myo-inositol (1-16:0, 2-18:1) transport, cytoplasm-ER membrane | 1-phosphatidyl-1D-myo-inositol (1-16:0, 2-18:1) [cytoplasm] ⇌ 1-phosphatidyl-1D-myo-inositol (1-16:0, 2-18:1) [endoplasmic reticulum membrane] | several | - | - | -
r_3567: 1-phosphatidyl-1D-myo-inositol (1-16:1, 2-18:1) transport, cytoplasm-ER membrane | 1-phosphatidyl-1D-myo-inositol (1-16:1, 2-18:1) [cytoplasm] ⇌ 1-phosphatidyl-1D-myo-inositol (1-16:1, 2-18:1) [endoplasmic reticulum membrane] | several | - | - | -
r_3568: 1-phosphatidyl-1D-myo-inositol (1-18:0, 2-18:1) transport, cytoplasm-ER membrane | 1-phosphatidyl-1D-myo-inositol (1-18:0, 2-18:1) [cytoplasm] ⇌ 1-phosphatidyl-1D-myo-inositol (1-18:0, 2-18:1) [endoplasmic reticulum membrane] | several | - | - | -
r_3569: 1-phosphatidyl-1D-myo-inositol (1-18:1, 2-18:1) transport, cytoplasm-ER membrane | 1-phosphatidyl-1D-myo-inositol (1-18:1, 2-18:1) [cytoplasm] ⇌ 1-phosphatidyl-1D-myo-inositol (1-18:1, 2-18:1) [endoplasmic reticulum membrane] | several | - | - | -
r_3570: sn-glycero-3-phosphocholine transport, ER membrane-cytoplasm | sn-glycero-3-phosphocholine [endoplasmic reticulum membrane] ⇌ sn-glycero-3-phosphocholine [cytoplasm] | several | - | - | -
r_3973: ergosterol ester transport, ER membrane-cytoplasm | ergosterol ester backbone [endoplasmic reticulum membrane] ⇌ ergosterol ester backbone [cytoplasm] | several | - | - | -
r_3987: phosphatidyl-L-serine transport, ER membrane-cytoplasm | phosphatidyl-L-serine backbone [endoplasmic reticulum membrane] ⇌ phosphatidyl-L-serine backbone [cytoplasm] | several | - | - | -
r_3996: phosphatidylcholine transport, ER membrane-cytoplasm | phosphatidylcholine backbone [endoplasmic reticulum membrane] ⇌ phosphatidylcholine backbone [cytoplasm] | several | - | - | -
r_4005: phosphatidylethanolamine transport, ER membrane-cytoplasm | phosphatidylethanolamine backbone [endoplasmic reticulum membrane] ⇌ phosphatidylethanolamine backbone [cytoplasm] | several | - | - | -
r_4038: triglyceride transport, ER membrane-cytoplasm | triglyceride backbone [endoplasmic reticulum membrane] ⇌ triglyceride backbone [cytoplasm] | several | - | - | -
r_4057: phosphatidate transport | phosphatidate backbone [endoplasmic reticulum membrane] → phosphatidate backbone [cytoplasm] | several | - | - | -
r_4058: diglyceride transport | diglyceride backbone [endoplasmic reticulum membrane] → diglyceride backbone [cytoplasm] | several | - | - | -
r_4059: sn-2-acyl-1-lysophosphatidylinositol transport | sn-2-acyl-1-lysophosphatidylinositol backbone [endoplasmic reticulum membrane] → sn-2-acyl-1-lysophosphatidylinositol backbone [cytoplasm] | several | - | - | -
r_4624: ATP transport | ATP [cytoplasm] + ADP [endoplasmic reticulum membrane] ⇌ ADP [cytoplasm] + ATP [endoplasmic reticulum membrane] | several | 2.7.4.6 | - | -